Galactose metabolism in Klebsiella pneumoniae subsp. pneumoniae MGH 78578
Subsystem of KpSC_pan_metabolic_model_v2 (lazzarigioele/paper_gempipe), a genome-scale metabolic model of Klebsiella pneumoniae subsp. pneumoniae MGH 78578. It holds 9 reactions and 6 genes.
The model file names no subsystems; reactions are grouped by the subsystem or pathway that their identifiers have in BiGG, VMH, KEGG or MetaCyc, so a group may be only a fragment of its pathway.

1. Epimelibiose galactohydrolase, EC 3.2.1.22
   Epimelibiose + H2O <=> D-Galactose + D-Mannose  (cytosol)
   Genes: Klebsiella_pneumoniae_INF161_04873 or KPN_04203 or K_quasi_quasi_01A030T_00741
   KEGG R01329

2. 1 alpha D Galactosyl myo inositol galactohydrolase, EC 3.2.1.22
   1 alpha D Galactosyl myo inositol + H2O <=> D-Galactose + Myo-Inositol  (cytosol)
   Genes: melA or Klebsiella_pneumoniae_INF161_04873 or KPN_04203 or K_quasi_quasi_01A030T_00741
   KEGG R01194

3. Melibiitol galactohydrolase, EC 3.2.1.22
   H2O + Melibiitol <=> D-Galactose + D-Sorbitol  (cytosol)
   Genes: melA or Klebsiella_pneumoniae_INF161_04873 or KPN_04203 or K_quasi_quasi_01A030T_00741
   KEGG R02926

4. STACHGALACT, EC 3.2.1.22, 3.2.1.26
   H2O + Stachyose <=> D-Galactose + Raffinose  (cytosol)
   Genes: KPN_04203
   KEGG R03634

5. Raffinose galactohydrolase, EC 3.2.1, 3.2.1.22
   H2O + Raffinose => D-Galactose + Sucrose  (cytosol)
   Genes: KPN_04203

6. Galactosylglycerol galactohydrolase, EC 3.2.1.22
   Galactosylglycerol C9H18O8 Galactosylglycerol + H2O => D-Galactose + Glycerol  (cytosol)
   Genes: melA or Klebsiella_pneumoniae_INF161_04873 or KPN_04203 or K_quasi_quasi_01A030T_00741
   KEGG R01104

7. Ketohexokinase (D-tagatose)
   ATP + D-Tagatose => ADP + H+ + D-tagatose-1-phosphate  (cytosol)
   Genes: KPN_03541
   KEGG R02927

8. Manninotriose galactohydrolase (cytoplasm)
   H2O + Manninotriose => D-Galactose + Melibiose  (cytosol)
   Genes: melA or Klebsiella_pneumoniae_INF161_04873 or KPN_04203 or K_quasi_quasi_01A030T_00741
   KEGG R05549

9. N-acetyl-D-galactosamine 6-phosphate amidohydrolase
   N Acetyl D galactosamine 6 phosphate + H2O => Acetate + D Galactosamine 6 phosphate + H+  (cytosol)
   Genes: Klebsiella_pneumoniae_INF151_05613
   KEGG R05168

Genes: KPN_04203, Klebsiella_pneumoniae_INF161_04873, K_quasi_quasi_01A030T_00741, melA, KPN_03541, Klebsiella_pneumoniae_INF151_05613